Lysine biosynthesis in an organism or community that the file does not name
Subsystem of finalModels (diCenzo-GC/S_meliloti_pSymA_swapping), a genome-scale metabolic model of an organism or community that the file does not name. It holds 10 reactions and 8 genes.
The model file names no subsystems; reactions are grouped by the subsystem or pathway that their identifiers have in BiGG, VMH, KEGG or MetaCyc, so a group may be only a fragment of its pathway.

1. N6-Acetyl-LL-2,6-diaminoheptanedioate amidohydrolase, EC 3.5.1.47
   H2O + N-acetyl-LL-2,6-diaminopimelate <=> Acetate + LL-2,6-Diaminopimelate  (cytosol)
   Genes: smc02256 or (smc02256)

2. N-Succinyl-LL-2,6-diaminoheptanedioate amidohydrolase, EC 3.5.1.18
   H2O + N-Succinyl-L-2,6-diaminopimelate <=> Succinate + LL-2,6-Diaminopimelate  (cytosol)
   Genes: smc01096 or (smc01096)

3. LL-2,6-Diaminoheptanedioate 2-epimerase, EC 5.1.1.7
   LL-2,6-Diaminopimelate <=> meso-2,6-Diaminopimelate  (cytosol)
   Genes: smc03856 or (smc03856)

4. meso-2,6-Diaminoheptanedioate carboxy-lyase, EC 4.1.1.20
   H+ + meso-2,6-Diaminopimelate => CO2 + L-Lysine  (cytosol)
   Genes: smc00723 or (smc00723)

5. UDP-N-acetylmuramoyl-L-alanyl-D-glutamate:meso-2,6-, EC 6.3.2.13
   ATP + meso-2,6-Diaminopimelate + UDP-N-acetylmuramoyl-L-alanyl-D-glutamate => H+ + Phosphate + ADP + UDP-N-acetylmuramoyl-L-alanyl-D-gamma-glutamyl-meso-2-6-diaminopimelate  (cytosol)
   Genes: smc01861 or (smc01861)

6. UDP-N-acetylmuramoyl-L-alanyl-D-glutamyl-meso-2,6-, EC 6.3.2.10, 6.3.2.15
   ATP + Ala-Ala + UDP-N-acetylmuramoyl-L-alanyl-D-gamma-glutamyl-meso-2-6-diaminopimelate => H+ + Phosphate + ADP + UDP-N-acetylmuramoyl-L-alanyl-D-glutamyl-6-carboxy-L-lysyl-D-alanyl- D-alanine  (cytosol)
   Genes: smc01862 or smc01862

7. rxn03012, EC 3.5.99.-
   L-2-Amino-6-oxopimelate => H2O + H+ + tetrahydrodipicolinate  (cytosol)
   Genes: none (spontaneous)

8. 2,3,4,5-Tetrahydrodipicolinate:NADP+ oxidoreductase, EC 1.3.1.26
   NADP + tetrahydrodipicolinate <=> NADPH + H+ + Dihydrodipicolinate  (cytosol)
   Genes: smc02837 or smc02837

9. Succinyl-CoA:2,3,4,5-tetrahydropyridine-2,6-dicarboxylate, EC 2.3.1.117
   H2O + Succinyl-CoA + tetrahydrodipicolinate <=> CoA + N-Succinyl-L-2-amino-6-oxopimelate  (cytosol)
   Genes: smc01732 or (smc01732)

10. N-Succinyl-L-2,6-diaminoheptanedioate:2-ocoglytarate, EC 2.6.1.17
   L-Glutamate + N-Succinyl-L-2-amino-6-oxopimelate => 2-Oxoglutarate + N-Succinyl-L-2,6-diaminopimelate  (cytosol)
   Genes: unknown gene